Cardiolipin Biosynthesis CL(i-12:0/14:0/a-15:0/18:0) (SMP0310088)

Organism: Mus musculus
Category: Metabolite Pathway / Metabolic

Summary
Cardiolipin (CL) is an important component of the inner mitochondrial membrane where it constitutes about 20% of the total lipid composition. It is essential for the optimal function of numerous enzymes that are involved in mitochondrial energy metabolism (Wikipedia). Cardiolipin biosynthesis occurs mainly in the mitochondria, but there also exists an alternative synthesis route for CDP-diacylglycerol that takes place in the endoplasmic reticulum. This second route may supplement this pathway. All membrane-localized enzymes are coloured dark green in the image. First, dihydroxyacetone phosphate (or glycerone phosphate) from glycolysis is used by the cytosolic enzyme glycerol-3-phosphate dehydrogenase [NAD(+)] to synthesize sn-glycerol 3-phosphate. Second, the mitochondrial outer membrane enzyme glycerol-3-phosphate acyltransferase esterifies an acyl-group to the sn-1 position of sn-glycerol 3-phosphate to form 1-acyl-sn-glycerol 3-phosphate (lysophosphatidic acid or LPA). Third, the enzyme 1-acyl-sn-glycerol-3-phosphate acyltransferase converts LPA into phosphatidic acid (PA or 1,2-diacyl-sn-glycerol 3-phosphate) by esterifying an acyl-group to the sn-2 position of the glycerol backbone. PA is then transferred to the inner mitochondrial membrane to continue cardiolipin synthesis. Fourth, magnesium-dependent phosphatidate cytidylyltransferase catalyzes the conversion of PA into CDP-diacylglycerol. Fifth, CDP-diacylglycerol--glycerol-3-phosphate 3-phosphatidyltransferase synthesizes phosphatidylglycerophosphate (PGP). Sixth, phosphatidylglycerophosphatase and protein-tyrosine phosphatase dephosphorylates PGP to form phosphatidylglycerol (PG). Last, cardiolipin synthase catalyzes the synthesis of cardiolipin by transferring a phosphatidyl group from a second CDP-diacylglycerol to PG. It requires a divalent metal cation cofactor.

References
PMID 3027100, PMID 3755721, PMID 3015943, PMID 1721057, PMID 16682971, PMID 16141072